Starch and sucrose metabolism in Bifidobacterium breve 689b
Subsystem of AGORA2 Bifidobacterium breve 689b, a genome-scale metabolic model of Bifidobacterium breve 689b, version 2.01. It holds 23 reactions and 12 genes.

reaction | equation | compartment | EC | gene rule | PMID
Alpha-Amylase, Extracellular (Strch1 -> Strch2) | 8 H2O + starch, structure 1 (1,6-{7[1,4-Glc], 4[1,4-Glc]}) => 8 D-glucose + starch, structure 2 (1,6-{2[1,4-Glc], [1,4-Glc]}) | extracellular space | - | - | -
Oligo-1, 6-Glucosidase (Strch2 ->Strch3), Extracellular | H2O + starch, structure 2 (1,6-{2[1,4-Glc], [1,4-Glc]}) => D-glucose + Maltose | extracellular space | - | - | -
Amylopectin hydrolysis | Amylopectin, 900 repeat units + 299 H2O => 300 maltotriose | extracellular space | - | - | -
amylose hydrolysis by alpha-1,4-amylase | amylose (n=300 repeat units, alpha-1,4-glc) + 199 H2O => 100 D-glucose + 100 Maltose | extracellular space | 3.2.1.1 | - | -
1,4-beta-D-Glucan glucohydrolase | cellobiose + H2O => 2 D-glucose | cytosol | 3.2.1.21 | B689B_RS07290 or B689B_RS09750 or B689B_RS09730 or B689B_RS05895 | -
beta-glucosidase (methyl-alpha-D-glucoside) | H2O + alpha-Methyl-D-glucoside <=> D-glucose + methanol | cytosol | 3.2.1.21 | B689B_RS05895 or B689B_RS09730 or B689B_RS09750 or B689B_RS07290 | -
beta-glucosidase | H2O + beta-Methylglucoside <=> D-glucose + methanol | cytosol | 3.2.1.21 | B689B_RS07290 or B689B_RS09750 or B689B_RS09730 or B689B_RS05895 | -
Maltodextrin glucosidase (dextrin) | Dextrin + 5 H2O => 6 D-glucose | cytosol | 3.2.1.20 | B689B_RS09555 or B689B_RS02825 | -
beta-fructofuranosidase | H2O + Sucrose 6-phosphate => D-Fructose + D-Glucose 6-phosphate | cytosol | 3.2.1.26 | - | -
glycogen phosphorylase | Glycogen + phosphate => D-Glucose 1-phosphate | cytosol | - | B689B_RS00235 | -
Isomaltose 6-alpha-D-glucanohydrolase | H2O + Isomaltose, Brachiose => 2 D-glucose | cytosol | 3.2.1.10 | B689B_RS09555 or B689B_RS02825 | -
maltose-6-phosphate hydrolase | H2O + Maltose 6-phosphate => D-Glucose 6-phosphate + D-glucose | cytosol | 3.2.1.122 | - | -
maltose trehalose isomerase | Trehalose <=> Maltose | cytosol | 5.4.99.16 | B689B_RS00520 | -
Amylomaltase (maltotriose) | Maltose + maltotriose => D-glucose + Maltotetraose | cytosol | 2.4.1.25 | B689B_RS08490 or B689B_RS00515 | -
Amylomaltase (maltotetraose) | Maltose + Maltotetraose => D-glucose + maltopentaose | cytosol | 2.4.1.25 | B689B_RS00515 or B689B_RS08490 | -
Amylomaltase (maltopentaose) | Maltose + maltopentaose => D-glucose + Maltohexaose | cytosol | 2.4.1.25 | B689B_RS00515 or B689B_RS08490 | -
Amylomaltase (maltohexaose) | Maltose + Maltohexaose => D-glucose + maltoheptaose | cytosol | 2.4.1.25 | B689B_RS08490 or B689B_RS00515 | -
Maltodextrin glucosidase (maltoheptaose) | H2O + maltoheptaose => D-glucose + Maltohexaose | cytosol | 3.2.1.1 | B689B_RS02825 or B689B_RS09555 | -
Maltodextrin glucosidase (maltohexaose) | H2O + Maltohexaose => D-glucose + maltopentaose | cytosol | 3.2.1.1 | B689B_RS02825 or B689B_RS09555 | -
Maltodextrin glucosidase (maltopentaose) | H2O + maltopentaose => D-glucose + Maltotetraose | cytosol | 3.2.1.1 | B689B_RS09555 or B689B_RS02825 | -
Maltodextrin glucosidase (maltotetraose) | H2O + Maltotetraose => D-glucose + maltotriose | cytosol | 3.2.1.1 | B689B_RS02825 or B689B_RS09555 | -
Maltodextrin Glucosidase (Maltotriose) | H2O + maltotriose => D-glucose + Maltose | cytosol | 3.2.1.20 | B689B_RS09555 or B689B_RS02825 | -
Alpha-Glucosidase | H2O + Maltose => 2 D-glucose | cytosol | 3.2.1.20 | (B689B_RS09555 or B689B_RS02825) or (B689B_RS07550 or B689B_RS00490) | -

Genes: B689B_RS08490, B689B_RS00515, B689B_RS07290, B689B_RS09750, B689B_RS09730, B689B_RS05895, B689B_RS09555, B689B_RS02825, B689B_RS00235, B689B_RS07550, B689B_RS00490, B689B_RS00520